A KEGG organism pathway
Organism: Fomitiporia mediterranea (Eukaryotes > Fungi > Basidiomycetes > Agaricomycetes) (part 3 of 9)
Genes are placed on KEGG's reference pathway by orthology. The organism may not use every step.

[Reaction sequence 37]
1) Phosphatidylethanolamine <=> Phosphatidyl-N-methylethanolamine. S-Adenosyl-L-methionine + Phosphatidylethanolamine <=> S-Adenosyl-L-homocysteine + Phosphatidyl-N-methylethanolamine (R02056, EC 2.1.1.17). Catalysed by phosphatidylethanolamine/phosphatidyl-N-methylethanolamine N-methyltransferase: FOMMEDRAFT_18841; phosphatidylethanolamine N-methyltransferase: FOMMEDRAFT_145737.
2) Phosphatidyl-N-methylethanolamine <=> Phosphatidyl-N-dimethylethanolamine. S-Adenosyl-L-methionine + Phosphatidyl-N-methylethanolamine <=> S-Adenosyl-L-homocysteine + Phosphatidyl-N-dimethylethanolamine (R03424, EC 2.1.1.71). Catalysed by phosphatidylethanolamine/phosphatidyl-N-methylethanolamine N-methyltransferase: FOMMEDRAFT_18841.
3) Phosphatidyl-N-dimethylethanolamine <=> Phosphatidylcholine. S-Adenosyl-L-methionine + Phosphatidyl-N-dimethylethanolamine <=> S-Adenosyl-L-homocysteine + Phosphatidylcholine (R01320, EC 2.1.1.71). Catalysed by phosphatidylethanolamine/phosphatidyl-N-methylethanolamine N-methyltransferase: FOMMEDRAFT_18841.

[Reaction sequence 38]
1) Phosphatidate <=> CDP-diacylglycerol. CTP + Phosphatidate <=> Diphosphate + CDP-diacylglycerol (R01799, EC 2.7.7.41). Catalysed by phosphatidate cytidylyltransferase: FOMMEDRAFT_84356.
2) CDP-diacylglycerol <=> Phosphatidylserine. CDP-diacylglycerol + L-Serine <=> CMP + Phosphatidylserine (R01800, EC 2.7.8.8). Catalysed by CDP-diacylglycerol---serine O-phosphatidyltransferase: FOMMEDRAFT_119111.
3) Phosphatidylserine <=> Phosphatidylethanolamine. Phosphatidylserine <=> Phosphatidylethanolamine + CO2 (R02055, EC 4.1.1.65). Catalysed by phosphatidylserine decarboxylase: FOMMEDRAFT_103160, FOMMEDRAFT_105365, FOMMEDRAFT_146427, FOMMEDRAFT_20446.

[Reaction sequence 39]
1) Carbamoyl phosphate + L-Ornithine <=> L-Citrulline. Carbamoyl phosphate + L-Ornithine <=> Orthophosphate + L-Citrulline (R01398, EC 2.1.3.3). Catalysed by ornithine carbamoyltransferase: FOMMEDRAFT_30548, FOMMEDRAFT_30592.
2) L-Citrulline + L-Aspartate <=> N-(L-Arginino)succinate. ATP + L-Citrulline + L-Aspartate <=> AMP + Diphosphate + N-(L-Arginino)succinate (R01954, EC 6.3.4.5). Catalysed by argininosuccinate synthase: FOMMEDRAFT_164580.
3) N-(L-Arginino)succinate <=> L-Arginine + Fumarate. N-(L-Arginino)succinate <=> Fumarate + L-Arginine (R01086, EC 4.3.2.1). Catalysed by argininosuccinate lyase: FOMMEDRAFT_104112.

[Reaction sequence 40 (genes listed for only part of it)]
1) D-Glucose 1-phosphate <=> UDP-glucose. Reaction R00289 (FOMMEDRAFT_156563), as in step 3 of reaction sequence 35.
2) UDP-glucose <=> Amylose. UDP-glucose + Amylose <=> UDP + Amylose (R00292, EC 2.4.1.11). Catalysed by glycogen synthase: FOMMEDRAFT_112192, FOMMEDRAFT_170015; glycogenin: FOMMEDRAFT_120738, FOMMEDRAFT_89481.
3) From the substrate of step 1: D-Glucose 1-phosphate <=> ADP-glucose. Reaction R00948. No gene is listed for this step.
4) ADP-glucose <=> Amylose. Reaction R02421. No gene is listed for this step.
5) Amylose <=> Starch (R02110, EC 2.4.1.18). Catalysed by 1,4-alpha-glucan branching enzyme: FOMMEDRAFT_126120.

[Reaction sequence 41]
1) L-Histidine <=> Hercynine. L-Histidine + 3 S-Adenosyl-L-methionine + H+ <=> Hercynine + 3 S-Adenosyl-L-homocysteine (R01169, EC 2.1.1.44). Catalysed by L-histidine Nalpha-methyltransferase / hercynylcysteine S-oxide synthase: FOMMEDRAFT_78835.
2) Hercynine <=> S-(Hercyn-2-yl)-L-cysteine S-oxide. Hercynine + L-Cysteine + Oxygen <=> S-(Hercyn-2-yl)-L-cysteine S-oxide + H2O (R11014, EC 1.21.3.10). Catalysed by L-histidine Nalpha-methyltransferase / hercynylcysteine S-oxide synthase: FOMMEDRAFT_78835.
3) S-(Hercyn-2-yl)-L-cysteine S-oxide <=> Ergothioneine. S-(Hercyn-2-yl)-L-cysteine S-oxide + Reduced acceptor <=> Ergothioneine + Pyruvate + Ammonia + Acceptor (R11023, EC 4.4.1.36). Catalysed by hercynylcysteine S-oxide lyase: FOMMEDRAFT_17166.

[Reaction sequence 42]
1) D-Mannose <=> D-Mannose 6-phosphate. ATP + D-Mannose <=> ADP + D-Mannose 6-phosphate (R01326, EC 2.7.1.1). Catalysed by hexokinase: FOMMEDRAFT_168547, FOMMEDRAFT_21699.
2) D-Mannose 6-phosphate <=> D-Mannose 1-phosphate (R01818, EC 5.4.2.8). Catalysed by phosphomannomutase: FOMMEDRAFT_115788, FOMMEDRAFT_164461.
3) D-Mannose 1-phosphate <=> GDP-mannose. GTP + D-Mannose 1-phosphate <=> Diphosphate + GDP-mannose (R00885, EC 2.7.7.13). Catalysed by mannose-1-phosphate guanylyltransferase: FOMMEDRAFT_73233, FOMMEDRAFT_87147.

[Reaction sequence 43]
1) L-Arginine <=> L-Ornithine. L-Arginine + H2O <=> L-Ornithine + Urea (R00551, EC 3.5.3.1). Catalysed by arginase: FOMMEDRAFT_157432.
2) L-Ornithine <=> Putrescine. L-Ornithine <=> Putrescine + CO2 (R00670, EC 4.1.1.17). Catalysed by ornithine decarboxylase: FOMMEDRAFT_77120.

[Reaction sequence 44]
1) Sphingosine <=> Sphingosine 1-phosphate. Sphingosine + ATP <=> Sphingosine 1-phosphate + ADP (R01926, EC 2.7.1.91). Catalysed by sphingosine kinase: FOMMEDRAFT_168804.
2) Sphingosine 1-phosphate <=> Ethanolamine phosphate. Sphingosine 1-phosphate <=> Ethanolamine phosphate + Hexadecenal (R06516, EC 4.1.2.27). Catalysed by sphinganine-1-phosphate aldolase: FOMMEDRAFT_122747.

[Reaction sequence 45]
1) Starch <=> D-Glucose 1-phosphate. Starch + Orthophosphate <=> Amylose + D-Glucose 1-phosphate (R02111, EC 2.4.1.1). Catalysed by glycogen phosphorylase: FOMMEDRAFT_145672; glycogen debranching enzyme: FOMMEDRAFT_143821.
2) D-Glucose 1-phosphate <=> D-Glucose 6-phosphate (R08639, EC 5.4.2.2). Catalysed by phosphoglucomutase: FOMMEDRAFT_127398.

[Reaction sequence 46]
1) Octanoyl-[acp] <=> [Glycine cleavage system H]-N6-octanoyl-L-lysine. Octanoyl-[acp] + Glycine cleavage system H <=> [Glycine cleavage system H]-N6-octanoyl-L-lysine + Acyl-carrier protein (R12428, EC 2.3.1.181). Catalysed by lipoyl(octanoyl) transferase 2: FOMMEDRAFT_19813.
2) [Glycine cleavage system H]-N6-octanoyl-L-lysine <=> Dihydrolipoylprotein. [Glycine cleavage system H]-N6-octanoyl-L-lysine + [Fe-S] cluster scaffold protein carrying a [4Fe-4S]2+ cluster + 2 S-Adenosyl-L-methionine + 2 Reduced [2Fe-2S] ferredoxin + 8 H+ <=> Dihydrolipoylprotein + [Fe-S] cluster scaffold protein + 2 Hydrogen sulfide + 4 Fe2+ + 2 L-Methionine + 2 5'-Deoxyadenosine + 2 Oxidized [2Fe-2S] ferredoxin (R12424, EC 2.8.1.8). Catalysed by lipoyl synthase: FOMMEDRAFT_133224.

[Reaction sequence 47]
1) L-Proline <=> (S)-1-Pyrroline-5-carboxylate. L-Proline + Quinone <=> (S)-1-Pyrroline-5-carboxylate + Hydroquinone (R01253, EC 1.5.5.2). Catalysed by proline dehydrogenase: FOMMEDRAFT_107343, FOMMEDRAFT_19742.
2) (S)-1-Pyrroline-5-carboxylate <=> L-Glutamate 5-semialdehyde. L-Glutamate 5-semialdehyde <=> (S)-1-Pyrroline-5-carboxylate + H2O (R03314). Non-enzymatic.
3) L-Glutamate 5-semialdehyde <=> L-Glutamate. L-Glutamate 5-semialdehyde + NADP+ + H2O <=> L-Glutamate + NADPH + H+ (R13148, EC 1.2.1.88). Catalysed by 1-pyrroline-5-carboxylate dehydrogenase: FOMMEDRAFT_142213, FOMMEDRAFT_148097.

[Reaction sequence 48]
1) GDP-mannose <=> GDP-4-dehydro-6-deoxy-D-mannose. GDP-mannose <=> GDP-4-dehydro-6-deoxy-D-mannose + H2O (R00888, EC 4.2.1.47). Catalysed by GDPmannose 4,6-dehydratase: FOMMEDRAFT_109175.
2) GDP-4-dehydro-6-deoxy-D-mannose <=> GDP-L-fucose. GDP-L-fucose + NADP+ <=> GDP-4-dehydro-6-deoxy-D-mannose + NADPH + H+ (R05692, EC 1.1.1.271). Catalysed by GDP-L-fucose synthase: FOMMEDRAFT_78932.

[Reaction sequence 49 (genes listed for only part of it)]
1) Palmitoyl-CoA <=> trans-Hexadec-2-enoyl-CoA. Palmitoyl-CoA + FAD <=> trans-Hexadec-2-enoyl-CoA + FADH2 (R01279, EC 1.3.3.6, 1.3.8.7). Catalysed by acyl-CoA oxidase: FOMMEDRAFT_120067, FOMMEDRAFT_19615; acyl-CoA dehydrogenase: FOMMEDRAFT_125712, FOMMEDRAFT_131175.
2) trans-Hexadec-2-enoyl-CoA <=> (S)-3-Hydroxyhexadecanoyl-CoA. (S)-3-Hydroxyhexadecanoyl-CoA <=> trans-Hexadec-2-enoyl-CoA + H2O (R04738, EC 4.2.1.17). Catalysed by enoyl-CoA hydratase: FOMMEDRAFT_20514.
3) (S)-3-Hydroxyhexadecanoyl-CoA <=> 3-Oxopalmitoyl-CoA. Reaction R04737. No gene is listed for this step.
4) 3-Oxopalmitoyl-CoA <=> Tetradecanoyl-CoA + Acetyl-CoA. Tetradecanoyl-CoA + Acetyl-CoA <=> CoA + 3-Oxopalmitoyl-CoA (R03991, EC 2.3.1.16). Catalysed by acetyl-CoA acyltransferase 1: FOMMEDRAFT_106236, FOMMEDRAFT_120897, FOMMEDRAFT_130452.
5) Tetradecanoyl-CoA <=> trans-Tetradec-2-enoyl-CoA. Tetradecanoyl-CoA + FAD <=> trans-Tetradec-2-enoyl-CoA + FADH2 (R03990, EC 1.3.3.6, 1.3.8.7). Catalysed by acyl-CoA oxidase: FOMMEDRAFT_120067, FOMMEDRAFT_19615; acyl-CoA dehydrogenase: FOMMEDRAFT_125712, FOMMEDRAFT_131175.
6) trans-Tetradec-2-enoyl-CoA <=> (S)-3-Hydroxytetradecanoyl-CoA. (S)-3-Hydroxytetradecanoyl-CoA <=> trans-Tetradec-2-enoyl-CoA + H2O (R04740, EC 4.2.1.17). Catalysed by enoyl-CoA hydratase: FOMMEDRAFT_20514.
7) (S)-3-Hydroxytetradecanoyl-CoA <=> 3-Oxotetradecanoyl-CoA. Reaction R04739. No gene is listed for this step.
8) 3-Oxotetradecanoyl-CoA <=> Lauroyl-CoA + Acetyl-CoA. Lauroyl-CoA + Acetyl-CoA <=> CoA + 3-Oxotetradecanoyl-CoA (R03858, EC 2.3.1.16). Catalysed by acetyl-CoA acyltransferase 1: FOMMEDRAFT_106236, FOMMEDRAFT_120897, FOMMEDRAFT_130452.
9) Lauroyl-CoA <=> 2-trans-Dodecenoyl-CoA. Lauroyl-CoA + FAD <=> 2-trans-Dodecenoyl-CoA + FADH2 (R03857, EC 1.3.3.6, 1.3.8.7). Catalysed by acyl-CoA oxidase: FOMMEDRAFT_120067, FOMMEDRAFT_19615; acyl-CoA dehydrogenase: FOMMEDRAFT_125712, FOMMEDRAFT_131175.
10) 2-trans-Dodecenoyl-CoA <=> (S)-3-Hydroxydodecanoyl-CoA. (S)-3-Hydroxydodecanoyl-CoA <=> 2-trans-Dodecenoyl-CoA + H2O (R04170, EC 4.2.1.17). Catalysed by enoyl-CoA hydratase: FOMMEDRAFT_20514.
11) (S)-3-Hydroxydodecanoyl-CoA <=> 3-Oxododecanoyl-CoA. Reaction R04741. No gene is listed for this step.
12) 3-Oxododecanoyl-CoA <=> Decanoyl-CoA + Acetyl-CoA. Decanoyl-CoA + Acetyl-CoA <=> CoA + 3-Oxododecanoyl-CoA (R04742, EC 2.3.1.16). Catalysed by acetyl-CoA acyltransferase 1: FOMMEDRAFT_106236, FOMMEDRAFT_120897, FOMMEDRAFT_130452.
13) Decanoyl-CoA <=> trans-Dec-2-enoyl-CoA. Decanoyl-CoA + FAD <=> trans-Dec-2-enoyl-CoA + FADH2 (R04754, EC 1.3.3.6, 1.3.8.7). Catalysed by acyl-CoA oxidase: FOMMEDRAFT_120067, FOMMEDRAFT_19615; acyl-CoA dehydrogenase: FOMMEDRAFT_125712, FOMMEDRAFT_131175.
14) trans-Dec-2-enoyl-CoA <=> (S)-Hydroxydecanoyl-CoA. (S)-Hydroxydecanoyl-CoA <=> trans-Dec-2-enoyl-CoA + H2O (R04744, EC 4.2.1.17). Catalysed by enoyl-CoA hydratase: FOMMEDRAFT_20514.
15) (S)-Hydroxydecanoyl-CoA <=> 3-Oxodecanoyl-CoA. Reaction R04743. No gene is listed for this step.
16) 3-Oxodecanoyl-CoA <=> Octanoyl-CoA + Acetyl-CoA. Octanoyl-CoA + Acetyl-CoA <=> CoA + 3-Oxodecanoyl-CoA (R03778, EC 2.3.1.16). Catalysed by acetyl-CoA acyltransferase 1: FOMMEDRAFT_106236, FOMMEDRAFT_120897, FOMMEDRAFT_130452.
17) Octanoyl-CoA <=> trans-Oct-2-enoyl-CoA. Octanoyl-CoA + FAD <=> trans-Oct-2-enoyl-CoA + FADH2 (R03777, EC 1.3.3.6, 1.3.8.7). Catalysed by acyl-CoA oxidase: FOMMEDRAFT_120067, FOMMEDRAFT_19615; acyl-CoA dehydrogenase: FOMMEDRAFT_125712, FOMMEDRAFT_131175.
18) trans-Oct-2-enoyl-CoA <=> (S)-3-Hydroxyoctanoyl-CoA. (S)-3-Hydroxyoctanoyl-CoA <=> trans-Oct-2-enoyl-CoA + H2O (R04746, EC 4.2.1.17). Catalysed by enoyl-CoA hydratase: FOMMEDRAFT_20514.
19) (S)-3-Hydroxyoctanoyl-CoA <=> 3-Oxooctanoyl-CoA. Reaction R04745. No gene is listed for this step.
20) 3-Oxooctanoyl-CoA <=> Hexanoyl-CoA + Acetyl-CoA. Hexanoyl-CoA + Acetyl-CoA <=> CoA + 3-Oxooctanoyl-CoA (R04747, EC 2.3.1.16). Catalysed by acetyl-CoA acyltransferase 1: FOMMEDRAFT_106236, FOMMEDRAFT_120897, FOMMEDRAFT_130452.
21) Hexanoyl-CoA <=> trans-Hex-2-enoyl-CoA. Hexanoyl-CoA + FAD <=> trans-Hex-2-enoyl-CoA + FADH2 (R04751, EC 1.3.3.6, 1.3.8.5, 1.3.8.7). Catalysed by acyl-CoA oxidase: FOMMEDRAFT_120067, FOMMEDRAFT_19615; acyl-CoA dehydrogenase: FOMMEDRAFT_125712, FOMMEDRAFT_131175; short-chain 2-methylacyl-CoA dehydrogenase: FOMMEDRAFT_135127.
22) trans-Hex-2-enoyl-CoA <=> (S)-Hydroxyhexanoyl-CoA. (S)-Hydroxyhexanoyl-CoA <=> trans-Hex-2-enoyl-CoA + H2O (R04749, EC 4.2.1.17). Catalysed by enoyl-CoA hydratase: FOMMEDRAFT_20514.
23) (S)-Hydroxyhexanoyl-CoA <=> 3-Oxohexanoyl-CoA. Reaction R04748. No gene is listed for this step.
24) 3-Oxohexanoyl-CoA <=> Butanoyl-CoA + Acetyl-CoA. Acetyl-CoA + Butanoyl-CoA <=> CoA + 3-Oxohexanoyl-CoA (R01177, EC 2.3.1.16, 2.3.1.9). Catalysed by acetyl-CoA C-acetyltransferase: FOMMEDRAFT_126181; acetyl-CoA acyltransferase 1: FOMMEDRAFT_106236, FOMMEDRAFT_120897, FOMMEDRAFT_130452.
25) Butanoyl-CoA <=> Crotonoyl-CoA. Butanoyl-CoA + FAD <=> FADH2 + Crotonoyl-CoA (R01175, EC 1.3.3.6, 1.3.8.7). Catalysed by acyl-CoA oxidase: FOMMEDRAFT_120067, FOMMEDRAFT_19615; acyl-CoA dehydrogenase: FOMMEDRAFT_125712, FOMMEDRAFT_131175; short-chain 2-methylacyl-CoA dehydrogenase: FOMMEDRAFT_135127.
26) Crotonoyl-CoA <=> (S)-3-Hydroxybutanoyl-CoA. (S)-3-Hydroxybutanoyl-CoA <=> Crotonoyl-CoA + H2O (R03026, EC 4.2.1.17). Catalysed by enoyl-CoA hydratase: FOMMEDRAFT_20514.
27) (S)-3-Hydroxybutanoyl-CoA <=> Acetoacetyl-CoA. Reaction R01975. No gene is listed for this step.
28) Acetoacetyl-CoA <=> Acetyl-CoA. 2 Acetyl-CoA <=> CoA + Acetoacetyl-CoA (R00238, EC 2.3.1.16, 2.3.1.9). Catalysed by acetyl-CoA C-acetyltransferase: FOMMEDRAFT_126181; acetyl-CoA acyltransferase 1: FOMMEDRAFT_106236, FOMMEDRAFT_120897, FOMMEDRAFT_130452.

[Reaction sequence 50 (genes listed for only part of it)]
1) GTP <=> Formamidopyrimidine nucleoside triphosphate. GTP + H2O <=> Formamidopyrimidine nucleoside triphosphate (R00428, EC 3.5.4.16). Catalysed by GTP cyclohydrolase IA: FOMMEDRAFT_21671.
2) Formamidopyrimidine nucleoside triphosphate <=> 2,5-Diaminopyrimidine nucleoside triphosphate. Formamidopyrimidine nucleoside triphosphate + H2O <=> 2,5-Diaminopyrimidine nucleoside triphosphate + Formate (R05046, EC 3.5.4.16). Catalysed by GTP cyclohydrolase IA: FOMMEDRAFT_21671.
3) 2,5-Diaminopyrimidine nucleoside triphosphate <=> 2,5-Diamino-6-(5'-triphosphoryl-3',4'-trihydroxy-2'-oxopentyl)-amino-4-oxopyrimidine (R05048, EC 3.5.4.16). Catalysed by GTP cyclohydrolase IA: FOMMEDRAFT_21671.
4) 2,5-Diamino-6-(5'-triphosphoryl-3',4'-trihydroxy-2'-oxopentyl)-amino-4-oxopyrimidine <=> 7,8-Dihydroneopterin 3'-triphosphate. 7,8-Dihydroneopterin 3'-triphosphate + H2O <=> 2,5-Diamino-6-(5'-triphosphoryl-3',4'-trihydroxy-2'-oxopentyl)-amino-4-oxopyrimidine (R04639, EC 3.5.4.16). Catalysed by GTP cyclohydrolase IA: FOMMEDRAFT_21671.
5) 7,8-Dihydroneopterin 3'-triphosphate <=> Dihydroneopterin phosphate. Reaction R04638. No gene is listed for this step.
6) Dihydroneopterin phosphate <=> 7,8-Dihydroneopterin. Reaction R04621. No gene is listed for this step.
* Alternative to steps 5-6: 7,8-Dihydroneopterin 3'-triphosphate <=> 7,8-Dihydroneopterin. 7,8-Dihydroneopterin 3'-triphosphate + 3 H2O <=> 7,8-Dihydroneopterin + 3 Orthophosphate (R04620, EC 3.1.3.1). Catalysed by alkaline phosphatase D: FOMMEDRAFT_167770.
7) 7,8-Dihydroneopterin <=> 6-(Hydroxymethyl)-7,8-dihydropterin. 7,8-Dihydroneopterin <=> Glycolaldehyde + 6-(Hydroxymethyl)-7,8-dihydropterin (R03504, EC 4.1.2.25). Catalysed by dihydroneopterin aldolase / 2-amino-4-hydroxy-6-hydroxymethyldihydropteridine diphosphokinase / dihydropteroate synthase: FOMMEDRAFT_156900.
8) 6-(Hydroxymethyl)-7,8-dihydropterin <=> 6-Hydroxymethyl-7,8-dihydropterin diphosphate. ATP + 6-(Hydroxymethyl)-7,8-dihydropterin <=> AMP + 6-Hydroxymethyl-7,8-dihydropterin diphosphate (R03503, EC 2.7.6.3). Catalysed by dihydroneopterin aldolase / 2-amino-4-hydroxy-6-hydroxymethyldihydropteridine diphosphokinase / dihydropteroate synthase: FOMMEDRAFT_156900.
9) From the product of step 7: 6-(Hydroxymethyl)-7,8-dihydropterin <=> Dihydropteroate. 6-(Hydroxymethyl)-7,8-dihydropterin + 4-Aminobenzoate <=> Dihydropteroate + H2O (R03066, EC 2.5.1.15). Catalysed by dihydroneopterin aldolase / 2-amino-4-hydroxy-6-hydroxymethyldihydropteridine diphosphokinase / dihydropteroate synthase: FOMMEDRAFT_156900.
10) From the product of step 8: 6-Hydroxymethyl-7,8-dihydropterin diphosphate <=> Dihydropteroate. 6-Hydroxymethyl-7,8-dihydropterin diphosphate + 4-Aminobenzoate <=> Diphosphate + Dihydropteroate (R03067, EC 2.5.1.15). Catalysed by dihydroneopterin aldolase / 2-amino-4-hydroxy-6-hydroxymethyldihydropteridine diphosphokinase / dihydropteroate synthase: FOMMEDRAFT_156900.
11) Dihydropteroate <=> Dihydrofolate. ATP + Dihydropteroate + L-Glutamate <=> ADP + Orthophosphate + Dihydrofolate (R02237, EC 6.3.2.12, 6.3.2.17). Catalysed by folylpolyglutamate synthase: FOMMEDRAFT_111185; dihydrofolate synthase: FOMMEDRAFT_105190.
12) Dihydrofolate <=> Tetrahydrofolate. Tetrahydrofolate + NAD+ <=> Dihydrofolate + NADH + H+ (R00936, EC 1.5.1.3). Catalysed by dihydrofolate reductase: FOMMEDRAFT_140179. Alternatively: Tetrahydrofolate + NADP+ <=> Dihydrofolate + NADPH + H+ (R00939, EC 1.5.1.3). Catalysed by dihydrofolate reductase: FOMMEDRAFT_140179.

[Reaction sequence 51 (genes listed for only part of it)]
1) Dolichyl phosphate <=> N-Acetyl-D-glucosaminyldiphosphodolichol. UDP-N-acetyl-alpha-D-glucosamine + Dolichyl phosphate <=> UMP + N-Acetyl-D-glucosaminyldiphosphodolichol (R05969, EC 2.7.8.15). Catalysed by UDP-N-acetylglucosamine--dolichyl-phosphate N-acetylglucosaminephosphotransferase: FOMMEDRAFT_23275.
2) N-Acetyl-D-glucosaminyldiphosphodolichol <=> N,N'-Chitobiosyldiphosphodolichol. UDP-N-acetyl-D-glucosamine + N-Acetyl-D-glucosaminyldiphosphodolichol <=> UDP + N,N'-Chitobiosyldiphosphodolichol (R05970, EC 2.4.1.141). Catalysed by beta-1,4-N-acetylglucosaminyltransferase: FOMMEDRAFT_104156; beta-1,4-N-acetylglucosaminyltransferase: FOMMEDRAFT_84424.
3) N,N'-Chitobiosyldiphosphodolichol <=> (GlcNAc)2 (Man)1 (PP-Dol)1. GDP-D-mannose + N,N'-Chitobiosyldiphosphodolichol <=> GDP + G00003 (R05972, EC 2.4.1.142). Catalysed by beta-1,4-mannosyltransferase: FOMMEDRAFT_107171.
4) (GlcNAc)2 (Man)1 (PP-Dol)1 <=> (GlcNAc)2 (Man)2 (PP-Dol)1. Reaction R05973. No gene is listed for this step.
5) (GlcNAc)2 (Man)2 (PP-Dol)1 <=> (GlcNAc)2 (Man)3 (PP-Dol)1. Reaction R06238. No gene is listed for this step.
6) (GlcNAc)2 (Man)3 (PP-Dol)1 <=> (GlcNAc)2 (Man)4 (PP-Dol)1. G00005 + GDP-D-mannose <=> G10526 + GDP (R06127, EC 2.4.1.131). Catalysed by alpha-1,2-mannosyltransferase: FOMMEDRAFT_114277.
7) (GlcNAc)2 (Man)4 (PP-Dol)1 <=> (GlcNAc)2 (Man)5 (PP-Dol)1. G10526 + GDP-D-mannose <=> G00006 + GDP (R06128, EC 2.4.1.131). Catalysed by alpha-1,2-mannosyltransferase: FOMMEDRAFT_114277.
8) (GlcNAc)2 (Man)5 (PP-Dol)1 <=> (GlcNAc)2 (Man)6 (PP-Dol)1. Dolichyl phosphate D-mannose + G00006 <=> Dolichyl phosphate + G10595 (R06258, EC 2.4.1.258). Catalysed by alpha-1,3-mannosyltransferase: FOMMEDRAFT_79786.
9) (GlcNAc)2 (Man)6 (PP-Dol)1 <=> (GlcNAc)2 (Man)7 (PP-Dol)1. Dolichyl phosphate D-mannose + G10595 <=> Dolichyl phosphate + G10596 (R06259, EC 2.4.1.259). Catalysed by alpha-1,2-mannosyltransferase: FOMMEDRAFT_170950.
10) (GlcNAc)2 (Man)7 (PP-Dol)1 <=> (GlcNAc)2 (Man)8 (PP-Dol)1. Dolichyl phosphate D-mannose + G10596 <=> Dolichyl phosphate + G10597 (R06260, EC 2.4.1.260). Catalysed by alpha-1,6-mannosyltransferase: FOMMEDRAFT_131787.
11) (GlcNAc)2 (Man)8 (PP-Dol)1 <=> (GlcNAc)2 (Man)9 (PP-Dol)1. Dolichyl phosphate D-mannose + G10597 <=> Dolichyl phosphate + G00007 (R06261, EC 2.4.1.261). Catalysed by alpha-1,2-mannosyltransferase: FOMMEDRAFT_170950.
12) From the substrate of step 1: Dolichyl phosphate <=> Dolichyl beta-D-glucosyl phosphate. Reaction R01005. No gene is listed for this step.
13) Dolichyl beta-D-glucosyl phosphate + (GlcNAc)2 (Man)9 (PP-Dol)1 <=> (Glc)1 (GlcNAc)2 (Man)9 (PP-Dol)1. Dolichyl D-glucosyl phosphate + G00007 <=> Dolichyl phosphate + G10598 (R06262, EC 2.4.1.267). Catalysed by alpha-1,3-glucosyltransferase: FOMMEDRAFT_97693.
14) (Glc)1 (GlcNAc)2 (Man)9 (PP-Dol)1 <=> (Glc)2 (GlcNAc)2 (Man)9 (PP-Dol)1. Dolichyl D-glucosyl phosphate + G10598 <=> Dolichyl phosphate + G10599 (R06263, EC 2.4.1.265). Catalysed by alpha-1,3-glucosyltransferase: FOMMEDRAFT_111272.
15) (Glc)2 (GlcNAc)2 (Man)9 (PP-Dol)1 <=> (Glc)3 (GlcNAc)2 (Man)9 (PP-Dol)1. Dolichyl D-glucosyl phosphate + G10599 <=> Dolichyl phosphate + G00008 (R06264, EC 2.4.1.256). Catalysed by alpha-1,2-glucosyltransferase: FOMMEDRAFT_133672.

[Reaction sequence 52 (genes listed for only part of it)]
1) beta-D-Glucose 6-phosphate <=> D-Glucono-1,5-lactone 6-phosphate. Reaction R02736 (FOMMEDRAFT_21613), as in step 1 of reaction sequence 20. Alternatively: Reaction R10907 (FOMMEDRAFT_21613), as in step 1 of reaction sequence 20.
2) D-Glucono-1,5-lactone 6-phosphate <=> 6-Phospho-D-gluconate. Reaction R02035 (FOMMEDRAFT_106440), as in step 2 of reaction sequence 20.
3) 6-Phospho-D-gluconate <=> D-Ribulose 5-phosphate. Reaction R01528 (FOMMEDRAFT_83239), as in step 3 of reaction sequence 20. Alternatively: Reaction R10221 (FOMMEDRAFT_83239), as in step 3 of reaction sequence 20.
4) D-Ribulose 5-phosphate <=> D-Xylulose 5-phosphate (R01529, EC 5.1.3.1). Catalysed by ribulose-phosphate 3-epimerase: FOMMEDRAFT_82824.
5) From the product of step 3: D-Ribulose 5-phosphate <=> D-Ribose 5-phosphate. D-Ribose 5-phosphate <=> D-Ribulose 5-phosphate (R01056, EC 5.3.1.6). Catalysed by ribose 5-phosphate isomerase A: FOMMEDRAFT_116372.
6) D-Ribose 5-phosphate + D-Xylulose 5-phosphate <=> Sedoheptulose 7-phosphate + D-Glyceraldehyde 3-phosphate. Reaction R01641. No gene is listed for this step.
7) Sedoheptulose 7-phosphate + D-Glyceraldehyde 3-phosphate <=> D-Erythrose 4-phosphate + D-Fructose 6-phosphate (R08575, EC 2.2.1.2). Catalysed by transaldolase: FOMMEDRAFT_144337.
8) D-Erythrose 4-phosphate + D-Xylulose 5-phosphate <=> D-Fructose 6-phosphate + D-Glyceraldehyde 3-phosphate. Reaction R01067. No gene is listed for this step.
9) D-Fructose 6-phosphate <=> alpha-D-Glucose 6-phosphate. Reaction R13199 (FOMMEDRAFT_26365), as in step 2 of reaction sequence 7.
10) alpha-D-Glucose 6-phosphate <=> beta-D-Glucose 6-phosphate (R02739, EC 5.1.3.15, 5.3.1.9). Catalysed by glucose-6-phosphate 1-epimerase: FOMMEDRAFT_155338; glucose-6-phosphate isomerase: FOMMEDRAFT_26365.

[Reaction sequence 53 (genes listed for only part of it)]
1) 5-Phospho-alpha-D-ribose 1-diphosphate <=> 1-(5-Phospho-D-ribosyl)-ATP. 1-(5-Phospho-D-ribosyl)-ATP + Diphosphate <=> ATP + 5-Phospho-alpha-D-ribose 1-diphosphate (R01071, EC 2.4.2.17). Catalysed by ATP phosphoribosyltransferase: FOMMEDRAFT_129259.
2) 1-(5-Phospho-D-ribosyl)-ATP <=> Phosphoribosyl-AMP. 1-(5-Phospho-D-ribosyl)-ATP + H2O <=> Phosphoribosyl-AMP + Diphosphate (R04035, EC 3.6.1.31). Catalysed by phosphoribosyl-ATP pyrophosphohydrolase / phosphoribosyl-AMP cyclohydrolase / histidinol dehydrogenase: FOMMEDRAFT_110658.
3) Phosphoribosyl-AMP <=> 5-(5-Phospho-D-ribosylaminoformimino)-1-(5-phosphoribosyl)-imidazole-4-carboxamide. Phosphoribosyl-AMP + H2O <=> 5-(5-Phospho-D-ribosylaminoformimino)-1-(5-phosphoribosyl)-imidazole-4-carboxamide (R04037, EC 3.5.4.19). Catalysed by phosphoribosyl-ATP pyrophosphohydrolase / phosphoribosyl-AMP cyclohydrolase / histidinol dehydrogenase: FOMMEDRAFT_110658.
4) 5-(5-Phospho-D-ribosylaminoformimino)-1-(5-phosphoribosyl)-imidazole-4-carboxamide <=> N-(5'-Phospho-D-1'-ribulosylformimino)-5-amino-1-(5''-phospho-D-ribosyl)-4-imidazolecarboxamide. Reaction R04640. No gene is listed for this step.
5) N-(5'-Phospho-D-1'-ribulosylformimino)-5-amino-1-(5''-phospho-D-ribosyl)-4-imidazolecarboxamide <=> D-erythro-1-(Imidazol-4-yl)glycerol 3-phosphate. N-(5'-Phospho-D-1'-ribulosylformimino)-5-amino-1-(5''-phospho-D-ribosyl)-4-imidazolecarboxamide + L-Glutamine <=> D-erythro-1-(Imidazol-4-yl)glycerol 3-phosphate + 1-(5'-Phosphoribosyl)-5-amino-4-imidazolecarboxamide + L-Glutamate (R04558, EC 4.3.2.10). Catalysed by imidazole glycerol-phosphate synthase: FOMMEDRAFT_81639.
6) D-erythro-1-(Imidazol-4-yl)glycerol 3-phosphate <=> 3-(Imidazol-4-yl)-2-oxopropyl phosphate. D-erythro-1-(Imidazol-4-yl)glycerol 3-phosphate <=> 3-(Imidazol-4-yl)-2-oxopropyl phosphate + H2O (R03457, EC 4.2.1.19). Catalysed by imidazoleglycerol-phosphate dehydratase: FOMMEDRAFT_147337.
7) 3-(Imidazol-4-yl)-2-oxopropyl phosphate <=> L-Histidinol phosphate. L-Histidinol phosphate + 2-Oxoglutarate <=> 3-(Imidazol-4-yl)-2-oxopropyl phosphate + L-Glutamate (R03243, EC 2.6.1.9). Catalysed by histidinol-phosphate aminotransferase: FOMMEDRAFT_118697.
8) L-Histidinol phosphate <=> L-Histidinol. L-Histidinol phosphate + H2O <=> L-Histidinol + Orthophosphate (R03013, EC 3.1.3.15). Catalysed by histidinol-phosphatase (PHP family): FOMMEDRAFT_124194.
9) L-Histidinol <=> L-Histidinal. L-Histidinol + NAD+ <=> L-Histidinal + NADH + H+ (R03012, EC 1.1.1.23). Catalysed by phosphoribosyl-ATP pyrophosphohydrolase / phosphoribosyl-AMP cyclohydrolase / histidinol dehydrogenase: FOMMEDRAFT_110658.
10) L-Histidinal <=> L-Histidine. L-Histidinal + H2O + NAD+ <=> L-Histidine + NADH + H+ (R01163, EC 1.1.1.23). Catalysed by phosphoribosyl-ATP pyrophosphohydrolase / phosphoribosyl-AMP cyclohydrolase / histidinol dehydrogenase: FOMMEDRAFT_110658.

[Reaction sequence 54 (genes listed for only part of it)]
1) L-Lysine <=> N6-(L-1,3-Dicarboxypropyl)-L-lysine. N6-(L-1,3-Dicarboxypropyl)-L-lysine + NADP+ + H2O <=> L-Lysine + 2-Oxoglutarate + NADPH + H+ (R00716, EC 1.5.1.8). Catalysed by alpha-aminoadipic semialdehyde synthase: FOMMEDRAFT_126943.
2) N6-(L-1,3-Dicarboxypropyl)-L-lysine <=> L-2-Aminoadipate 6-semialdehyde. N6-(L-1,3-Dicarboxypropyl)-L-lysine + NAD+ + H2O <=> L-Glutamate + L-2-Aminoadipate 6-semialdehyde + NADH + H+ (R02313, EC 1.5.1.9). Catalysed by alpha-aminoadipic semialdehyde synthase: FOMMEDRAFT_126943.
3) L-2-Aminoadipate 6-semialdehyde <=> L-2-Aminoadipate. L-2-Aminoadipate 6-semialdehyde + NAD+ + H2O <=> L-2-Aminoadipate + NADH + H+ (R03102, EC 1.2.1.31). Catalysed by aldehyde dehydrogenase family 7 member A1: FOMMEDRAFT_109130. Alternatively: L-2-Aminoadipate 6-semialdehyde + NADP+ + H2O <=> L-2-Aminoadipate + NADPH + H+ (R03103, EC 1.2.1.31). Catalysed by aldehyde dehydrogenase family 7 member A1: FOMMEDRAFT_109130.
4) L-2-Aminoadipate <=> 2-Oxoadipate. Reaction R01939 (FOMMEDRAFT_169725, FOMMEDRAFT_61360), as in step 5 of reaction sequence 5.
5) 2-Oxoadipate + Enzyme N6-(lipoyl)lysine => [Dihydrolipoyllysine-residue succinyltransferase] S-glutaryldihydrolipoyllysine. 2-Oxoadipate + Enzyme N6-(lipoyl)lysine <=> [Dihydrolipoyllysine-residue succinyltransferase] S-glutaryldihydrolipoyllysine + CO2 (R01940, EC 1.2.4.-). Catalysed by 2-oxoadipate dehydrogenase E1 component: FOMMEDRAFT_142811. Alternatively: 2-Oxoadipate + Thiamin diphosphate <=> 4-Carboxy-1-hydroxybutyryl-ThPP + CO2 (R13166, EC 1.2.4.-). Catalysed by 2-oxoadipate dehydrogenase E1 component: FOMMEDRAFT_142811. Then: 4-Carboxy-1-hydroxybutyryl-ThPP + Enzyme N6-(lipoyl)lysine <=> [Dihydrolipoyllysine-residue succinyltransferase] S-glutaryldihydrolipoyllysine + Thiamin diphosphate (R13167, EC 1.2.4.-). Catalysed by 2-oxoadipate dehydrogenase E1 component: FOMMEDRAFT_142811.
6) [Dihydrolipoyllysine-residue succinyltransferase] S-glutaryldihydrolipoyllysine => Glutaryl-CoA. Glutaryl-CoA + Enzyme N6-(dihydrolipoyl)lysine <=> CoA + [Dihydrolipoyllysine-residue succinyltransferase] S-glutaryldihydrolipoyllysine (R02571, EC 2.3.1.61). Catalysed by 2-oxoglutarate dehydrogenase E2 component (dihydrolipoamide succinyltransferase): FOMMEDRAFT_129588.
* Alternative to steps 5-6: 2-Oxoadipate <=> Glutaryl-CoA. 2-Oxoadipate + CoA + NAD+ <=> Glutaryl-CoA + CO2 + NADH + H+ (R01933, EC 1.2.1.-). Catalysed by dihydrolipoyl dehydrogenase: FOMMEDRAFT_120573; 2-oxoglutarate dehydrogenase E2 component (dihydrolipoamide succinyltransferase): FOMMEDRAFT_129588; 2-oxoadipate dehydrogenase E1 component: FOMMEDRAFT_142811.
7) New starting compound: Enzyme N6-(dihydrolipoyl)lysine <=> Enzyme N6-(lipoyl)lysine. Reaction R07618 (FOMMEDRAFT_120573), as in step 6 of reaction sequence 3.
8) From the product of step 6: Glutaryl-CoA <=> Crotonoyl-CoA. Glutaryl-CoA + Electron-transferring flavoprotein <=> Crotonoyl-CoA + Reduced electron-transferring flavoprotein + CO2 (R02488, EC 1.3.8.6). Catalysed by glutaryl-CoA dehydrogenase: FOMMEDRAFT_112379, FOMMEDRAFT_136459.
9) Crotonoyl-CoA <=> (S)-3-Hydroxybutanoyl-CoA. Reaction R03026 (FOMMEDRAFT_20514), as in step 26 of reaction sequence 49.
10) (S)-3-Hydroxybutanoyl-CoA <=> Acetoacetyl-CoA. Reaction R01975. No gene is listed for this step.

[Reaction sequence 55]
1) 1-Phosphatidyl-D-myo-inositol <=> (GlcNAc)1 (Ino-P)1. UDP-N-acetyl-D-glucosamine + 1-Phosphatidyl-D-myo-inositol <=> UDP + G00143 (R05916, EC 2.4.1.198). Catalysed by phosphatidylinositol N-acetylglucosaminyltransferase subunit A: FOMMEDRAFT_165872; phosphatidylinositol N-acetylglucosaminyltransferase subunit H: FOMMEDRAFT_166164; phosphatidylinositol N-acetylglucosaminyltransferase subunit C: FOMMEDRAFT_167216; phosphatidylinositol N-acetylglucosaminyltransferase subunit Q: FOMMEDRAFT_106367; phosphatidylinositol N-acetylglucosaminyltransferase subunit P: FOMMEDRAFT_115094; dolichol phosphate-mannose biosynthesis regulatory protein: FOMMEDRAFT_77985.
2) (GlcNAc)1 (Ino-P)1 <=> (GlcN)1 (Ino-P)1. G00143 + H2O <=> G00144 + Acetate (R05917, EC 3.5.1.89). Catalysed by N-acetylglucosaminylphosphatidylinositol deacetylase: FOMMEDRAFT_130360.
3) (GlcN)1 (Ino-P)1 <=> (GlcN)1 (Ino(acyl)-P)1. G00144 + Palmitoyl-CoA <=> G00145 + CoA (R05918, EC 2.3.-.-). Catalysed by glucosaminylphosphatidylinositol acyltransferase: FOMMEDRAFT_141061.
4) (GlcN)1 (Ino(acyl)-P)1 <=> (GlcN)1 (Ino(acyl)-P)1 (Man)1. Dolichyl phosphate D-mannose + G00145 <=> Dolichyl phosphate + G00146 (R05919, EC 2.4.1.-). Catalysed by GPI mannosyltransferase 1 subunit M: FOMMEDRAFT_87012.
5) (GlcN)1 (Ino(acyl)-P)1 (Man)1 <=> (GlcN)1 (Ino(acyl)-P)1 (Man)2. G00146 + Dolichyl phosphate D-mannose <=> G13128 + Dolichyl phosphate (R12350, EC 2.4.1.-). Catalysed by GPI mannosyltransferase 2: FOMMEDRAFT_123078.

Name of this pathway: Metabolic pathways - Fomitiporia mediterranea
KEGG pathway fme01100
